Cardiolipin Biosynthesis CL(12:0/17:0/a-17:0/i-21:0) (SMP0190999)

Organism: Homo sapiens
Category: Metabolite Pathway / Metabolic

Reactions among these elements:
1. Dihydroxyacetone phosphate + NADH => Glycerol 3-phosphate + NAD; catalysed by Glycerol-3-phosphate dehydrogenase [NAD(+)], cytoplasmic (GPD1)
2. Lauroyl-CoA + Glycerol 3-phosphate => Coenzyme A + LysoPA(12:0/0:0); catalysed by Glycerol-3-phosphate acyltransferase (GPAM), glycerol-3-phosphate acyltransferase

Proteins:
Glycerol-3-phosphate dehydrogenase [NAD(+)], cytoplasmic (GPD1, P21695); 1-Acyl-sn-glycerol-3-phosphate acyltransferase epsilon (AGPAT5, Q9NUQ2); Phosphatidate cytidylyltransferase 2 (CDS2, O95674); CDP-diacylglycerol--glycerol-3-phosphate 3-phosphatidyltransferase, mitochondrial (PGS1, Q32NB8); Phosphatidylglycerophosphatase and protein-tyrosine phosphatase 1 (PTPMT1, Q8WUK0); Cardiolipin synthase (CRLS1, Q9UJA2); Glycerol-3-phosphate acyltransferase

Genes in the diagram:
GPAM

Metabolites:
CDP-DG(a-17:0/i-21:0); Coenzyme A; Cytidine monophosphate; Cytidine triphosphate; Dihydroxyacetone phosphate; Glycerol 3-phosphate; Heptadecanoyl-CoA; Hydrogen Ion; Lauroyl-CoA; LysoPA(12:0/0:0); NAD; NADH; PG(16:0/16:0); Phosphate; Pyrophosphate; Water

Description:
Cardiolipin (CL) is an important component of the inner mitochondrial membrane where it constitutes about 20% of the total lipid composition. It is essential for the optimal function of numerous enzymes that are involved in mitochondrial energy metabolism (Wikipedia). Cardiolipin biosynthesis occurs mainly in the mitochondria, but there also exists an alternative synthesis route for CDP-diacylglycerol that takes place in the endoplasmic reticulum. This second route may supplement this pathway. All membrane-localized enzymes are coloured dark green in the image. First, dihydroxyacetone phosphate (or glycerone phosphate) from glycolysis is used by the cytosolic enzyme glycerol-3-phosphate dehydrogenase [NAD(+)] to synthesize sn-glycerol 3-phosphate. Second, the mitochondrial outer membrane enzyme glycerol-3-phosphate acyltransferase esterifies an acyl-group to the sn-1 position of sn-glycerol 3-phosphate to form 1-acyl-sn-glycerol 3-phosphate (lysophosphatidic acid or LPA). Third, the enzyme 1-acyl-sn-glycerol-3-phosphate acyltransferase converts LPA into phosphatidic acid (PA or 1,2-diacyl-sn-glycerol 3-phosphate) by esterifying an acyl-group to the sn-2 position of the glycerol backbone. PA is then transferred to the inner mitochondrial membrane to continue cardiolipin synthesis. Fourth, magnesium-dependent phosphatidate cytidylyltransferase catalyzes the conversion of PA into CDP-diacylglycerol. Fifth, CDP-diacylglycerol--glycerol-3-phosphate 3-phosphatidyltransferase synthesizes phosphatidylglycerophosphate (PGP). Sixth, phosphatidylglycerophosphatase and protein-tyrosine phosphatase dephosphorylates PGP to form phosphatidylglycerol (PG). Last, cardiolipin synthase catalyzes the synthesis of cardiolipin by transferring a phosphatidyl group from a second CDP-diacylglycerol to PG. It requires a divalent metal cation cofactor.

References:
PMID 16678169, PMID 21173190, PMID 22409430, PMID 16460752, PMID 24549054, PMID 7772607, PMID 14702039, PMID 17974005